One subsystem of SRR9206330.asm1 (Gibbons-Lab/2021_microbiome_course_data), a genome-scale metabolic model of an organism or community that the file does not name: 3 reactions and 3 genes.
The model file names no subsystems; reactions are grouped by the subsystem or pathway that their identifiers have in BiGG, VMH, KEGG or MetaCyc, so a group may be only a fragment of its pathway.

- 5,6-Dihydrothymine + H2O -> 3-Ureidoisobutyrate + H+ in the cytosol. Dihydropyrimidinase (dihydrothymine) (EC 3.5.2.2), encoded by k141_239_84. Rhea 37335, 37336; MetaNetX MNXR97433.
- 5,6-dihydrouracil + NADP+ <-> H+ + NADPH + Uracil in the cytosol. Dihydrouracil dehydrogenase (NADP) (EC 1.3.1.2), encoded by k141_20_7 or (k141_199_25 and k141_20_7). Rhea 18093, 18094; KEGG R00978; MetaNetX MNXR97814.
- 5,6-Dihydrothymine + NADP+ <-> H+ + NADPH + Thymine in the cytosol. Dihydrothymin dehydrogenase (NADP) (EC 1.3.1.2), encoded by k141_20_7 or (k141_199_25 and k141_20_7). MetaNetX MNXR97815.

Subsystem: Pyrimidine catabolism